One subsystem of SRR9275227.asm1 (Gibbons-Lab/2021_microbiome_course_data), a genome-scale metabolic model of an organism or community that the file does not name: 9 reactions and 5 genes.
The model file names no subsystems; reactions are grouped by the subsystem or pathway that their identifiers have in BiGG, VMH, KEGG or MetaCyc, so a group may be only a fragment of its pathway.

- H2O + NAD+ + Propanal -> 2 H+ + NADH + Propionate (n-C3:0) in the cytosol. Aldehyde dehydrogenase  propanal  NAD, encoded by k141_38_168. MetaNetX MNXR95751.
- Aminoacetaldehyde C2H5NO + H2O + NAD+ -> Glycine + 2 H+ + NADH in the cytosol. Aldehyde dehydrogenase  aminoacetaldehyde  NAD, encoded by k141_38_168. MetaNetX MNXR95752.
- H2O + S Methylmalonate semialdehyde + NAD+ -> 2 H+ + Methylmalonate + NADH in the cytosol. Aldehyde dehydrogenase  methylmalonate semialdehyde  NAD, encoded by k141_38_168. MetaNetX MNXR95756.
- H2O + Hexanal + NAD+ -> 2 H+ + Hexanoate (n-C6:0) + NADH in the cytosol. Aldehyde dehydrogenase  hexanal  NAD (EC 1.2.1.3, 1.2.1.36, 1.2.1.48, 1.2.1.5), encoded by k141_38_168. MetaNetX MNXR95758.
- L-Arabinose + H+ + NADPH <-> L Arabinitol + NADP+ in the cytosol. Arabinose reductase (EC 1.1.1.2, 1.1.1.21), encoded by k141_37_45. MetaNetX MNXR95911.
- Alpha L Arabinan + 3 H2O -> 3 L-Arabinose in the extracellular space. Alpha N arabinofuranosidase, encoded by k141_41_67. MetaNetX MNXR100955.
- 2-Methylcitrate <-> Methylisocitrate in the cytosol. Methyl cis aconitase, no gene assigned. MetaNetX MNXR95385.
- Dextrin + 2 H2O -> 2 D-Glucose in the cytosol. Maltodextrin glucosidase  dextrin, encoded by k141_3_3. MetaNetX MNXR101624.
- H+ + L-tartrate -> CO2 + (R)-Glycerate in the cytosol. Tartrate decarboxylase (EC 4.1.1.73), encoded by k141_32_20. Rhea 13317, 13318; KEGG R01751; MetaNetX MNXR104719.

Subsystem: Carbohydrates and related molecules